tRNA charging in Salmonella enterica subsp. enterica serovar Typhimurium str. LT2
Subsystem of Published model STM_v1_0, a genome-scale metabolic model of Salmonella enterica subsp. enterica serovar Typhimurium str. LT2. It holds 22 reactions and 23 genes.
The model file names no subsystems; reactions are grouped by the subsystem or pathway that their identifiers have in BiGG, VMH, KEGG or MetaCyc, so a group may be only a fragment of its pathway.

1. Alanyl tRNA synthetase, EC 6.1.1.7
   L-Alanine + ATP + tRNA-Ala => L-Alanyl-tRNA-Ala + AMP + Diphosphate  (cytosol)
   Genes: alaS [STM2827]

2. Arginyl tRNA synthetase, EC 6.1.1.19
   L-Arginine + ATP + tRNA-Arg => AMP + L-Arginyl-tRNA-Arg + Diphosphate  (cytosol)
   Genes: argS [STM1909]

3. Asparaginyl tRNA synthetase, EC 6.1.1.22
   L-Asparagine + ATP + tRNA-Asn => AMP + L-Asparaginyl-tRNA-Asn + H + Diphosphate  (cytosol)
   Genes: asnS [STM1000]

4. Aspartyl tRNA synthetase, EC 6.1.1.12, 6.1.1.23
   L-Aspartate + ATP + tRNA-Asp => AMP + L-Aspartyl-tRNA-Asp + Diphosphate  (cytosol)
   Genes: aspS [STM1901]

5. Cysteinyl tRNA synthetase, EC 6.1.1.15, 6.1.1.16
   ATP + L-Cysteine + tRNA-Cys => AMP + L-Cysteinyl-tRNA-Cys + Diphosphate  (cytosol)
   Genes: cysS [STM0537]

6. Glutaminyl tRNA synthetase, EC 6.1.1.18
   ATP + L-Glutamine + tRNA-Gln => AMP + L-Glutaminyl-tRNA-Gln + Diphosphate  (cytosol)
   Genes: glnS [STM0686]

7. Glycyl tRNA synthetase, EC 6.1.1.14
   ATP + Glycine + tRNA-Gly => AMP + Glycyl-tRNA-Gly + Diphosphate  (cytosol)
   Genes: glyS [STM3655] and glyQ [STM3656]

8. Histidyl tRNA synthetase, EC 6.1.1.21
   ATP + L-Histidine + tRNA-His => AMP + L-Histidyl-tRNA-His + Diphosphate  (cytosol)
   Genes: hisS [STM2522]

9. Isoleucyl tRNA synthetase, EC 6.1.1.5
   ATP + L-Isoleucine + tRNA-Ile => AMP + L-Isoleucyl-tRNA-Ile + Diphosphate  (cytosol)
   Genes: ileS [STM0046]

10. Leucyl tRNA synthetase, EC 6.1.1.4
   ATP + L-Leucine + tRNA-Leu => AMP + L-Leucyl-tRNA-Leu + Diphosphate  (cytosol)
   Genes: leuS [STM0648]

11. Lysyl tRNA synthetase, EC 6.1.1.6
   ATP + L-Lysine + tRNA-Lys => AMP + L-Lysine-tRNA-Lys + Diphosphate  (cytosol)
   Genes: lysS [STM3040]

12. Methionyl tRNA synthetase, EC 6.1.1.10
   ATP + L-Methionine + tRNA-Met => AMP + L-Methionyl-tRNA-Met + Diphosphate  (cytosol)
   Genes: metG [STM2155]

13. Methionyl tRNA formyltransferase, EC 2.1.2.9
   10-Formyltetrahydrofolate + L-Methionyl-tRNA-Met => N-Formylmethionyl-tRNA + H + 5-6-7-8-Tetrahydrofolate  (cytosol)
   Genes: fmt [STM3407]

14. Phenylalanyl tRNA synthetase, EC 6.1.1.20
   ATP + L-Phenylalanine + tRNA-Phe => AMP + L-Phenylalanyl-tRNA-Phe + Diphosphate  (cytosol)
   Genes: pheT [STM1338] and pheS [STM1337]

15. Prolyl tRNA synthetase, EC 6.1.1.15
   ATP + L-Proline + tRNA-Pro => AMP + Diphosphate + L-Prolyl-tRNA-Pro  (cytosol)
   Genes: proS [STM0242]

16. Seryl tRNA synthetase, EC 6.1.1.11
   ATP + L-Serine + tRNA-Ser => AMP + Diphosphate + L-Seryl-tRNA-Ser  (cytosol)
   Genes: serS [STM0963]

17. Seryl tRNA synthetase selenocystein, EC 6.1.1.11
   ATP + L-Serine + tRNA-SeCys => AMP + Diphosphate + L-Seryl-tRNA-Sec  (cytosol)
   Genes: serS [STM0963]

18. selenocysteine synthase, EC 2.9.1.1
   Selenophosphate + L-Seryl-tRNA-Sec => H + Phosphate + L-Selenocysteinyl-tRNA-Sec  (cytosol)
   Genes: selA [STM3683]

19. Threonyl tRNA synthetase, EC 6.1.1.3
   ATP + L-Threonine + tRNA-Thr => AMP + Diphosphate + L-Threonyl-tRNA-Thr  (cytosol)
   Genes: thrS [STM1333]

20. Tryptophanyl tRNA synthetase, EC 6.1.1.2
   ATP + tRNA-Trp + L-Tryptophan => AMP + Diphosphate + L-Tryptophanyl-tRNA-Trp  (cytosol)
   Genes: trpS [STM3481]

21. tyrosyl tRNA synthetase, EC 6.1.1.1
   ATP + tRNA-Tyr + L-Tyrosine => AMP + Diphosphate + L-Tyrosyl-tRNA-Tyr  (cytosol)
   Genes: tyrS [STM1449]

22. Valyl tRNA synthetase, EC 6.1.1.9
   ATP + tRNA-Val + L-Valine => AMP + Diphosphate + L-Valyl-tRNA-Val  (cytosol)
   Genes: valS [STM4475]

Genes: alaS, argS, asnS, aspS, cysS, fmt, glnS, glyS, glyQ, hisS, ileS, leuS, lysS, metG, pheT, pheS, proS, selA, serS, thrS, trpS, tyrS, valS